Organism: Saccharomyces cerevisiae
Category: Metabolite Pathway / Metabolic

Description:
The biosynthesis of cardiolipin (CL) begins in the endoplasmic reticulum. Glycerone phosphate interacts with an NADPH resulting in the release of NADP and glycerol 3-phosphate. Glycerol 3-phosphate reacts with glycerol-3-phosphate O-acyltransferase resulting in the release of 1-acyl-sn-glycerol 3-phosphate (lysophosphatidic acid or LysoPA). The resulting compound reacts with an acyl-CoA via lysophosphatidate acyltransferase, resulting in the release of a phosphatidic acid (PA or 1,2-diacyl-sn-glycerol 3-phosphate). Phosphatidic acid is transported to the mitochondrial outer membrane. Once in, it gets transported into the mitochondrial inner membrane. The phosphatidic acid reacts with cytidine triphosphate through a phosphatidate cytidyltransferase resulting in the release of a CDP-diacylglycerol (CDP-DG). The resulting compound reacts with a glycerol 3-phosphate through a CDP-diacylglycerol-glycerol-3-phosphate 3-phosphatidyltransferase resulting in the release of cytidine monophosphate and phosphatidylglycerophosphate (PGP). PGP reacts with phosphatidylglycerophosphatase GEP4 resulting in the release of phosphatidylglycerol (PG). PG reacts with a CDP-DG through a cardiolipin synthase resulting in the release of CL and cytidine monophosphate. Cardiolipin remodelling begins with the removal of an acyl chain to form 1-monolysocardiolipin (1-MLCL) via the lipase Cld1p. This is followed by the enzyme Taz1p transferring an acyl chain from a phospholipid (e.g. phosphatidylcholine) to reform cardiolipin.

Reactions and transport:
1. Hydrogen Ion + Glycerone phosphate + NADPH => NADP + Glycerol 3-phosphate
2. (2E)-Hexadecenoyl-CoA + Glycerol 3-phosphate => Coenzyme A + 1-palmitoylglycerol 3-phosphate; enzyme: Glycerol-3-phosphate O-acyltransferase (GPT2, SCT1)
3. Palmityl-CoA + 1-palmitoylglycerol 3-phosphate => Coenzyme A + PA(15:1(9Z)/20:1(13Z)); enzyme: oleoyl-CoA: lysophosphatidate acyltransferase (LOA1, ALE1, TGL4, SLC1, TGL5)
4. Transport: PA(15:1(9Z)/20:1(13Z)) [Endoplasmic Reticulum] => PA(15:1(9Z)/20:1(13Z)) [Mitochondrial Outer Membrane]; transporter: ERMES COMPLEX (MMM1, MDM12, MDM10, MDM34)
5. Transport: PA(15:1(9Z)/20:1(13Z)) [Mitochondrial Outer Membrane] => PA(15:1(9Z)/20:1(13Z)) [Inner Membrane]; transporter: Ups1/Mdm35p heterodimer (UPS1, MDM35)
6. Cytidine triphosphate + Hydrogen Ion + PA(15:1(9Z)/20:1(13Z)) => CDP-DG(15:1(9Z)/20:1(13Z)) + Pyrophosphate; enzyme: Phosphatidate cytidylyltransferase (CDS1, TAM41); EC 2.7.7.41
7. CDP-DG(15:1(9Z)/20:1(13Z)) + Glycerol 3-phosphate => Cytidine monophosphate + PGP(15:1(9Z)/20:1(13Z)) + Hydrogen Ion; enzyme: CDP-diacylglycerol--glycerol-3-phosphate 3-phosphatidyltransferase (PGS1); EC 2.7.8.5
8. Water + PGP(15:1(9Z)/20:1(13Z)) => PG(15:1(9Z)/20:1(13Z)) + Phosphate; enzyme: Phosphatidylglycerophosphatase GEP4, mitochondrial (GEP4); EC 3.1.3.27
9. PG(15:1(9Z)/20:1(13Z)) + CDP-DG(15:1(9Z)/20:1(11Z)) => Cytidine monophosphate + CL(15:1(9Z)/20:1(13Z)/15:1(9Z)/20:1(11Z)) + Hydrogen Ion; enzyme: Cardiolipin synthase (CMP-forming) (CRD1); EC 2.7.8.41
10. CL(15:1(9Z)/20:1(13Z)/15:1(9Z)/20:1(11Z)) => CL(15:1(9Z)/20:1(13Z)/15:1(9Z)/20:1(11Z)) (the change is not specified)
11. CL(15:1(9Z)/20:1(13Z)/15:1(9Z)/20:1(11Z)) => 1-MLCL(0:0/16:0/16:0/16:0); enzyme: lipase Cldp1 (CENPK1137D_3078)
12. 1-MLCL(0:0/16:0/16:0/16:0) => 2-MLCL(16:0/16:0/16:0/0:0)
13. 2-MLCL(16:0/16:0/16:0/0:0) => 2-MLCL(16:0/16:0/16:0/0:0) (the change is not specified)
14. 2-MLCL(16:0/16:0/16:0/0:0) => CL(15:1(9Z)/20:1(13Z)/15:1(9Z)/20:1(11Z)); enzyme: transacylase Taz1p (CENPK1137D_1833)

Proteins:
Glycerol-3-phosphate O-acyltransferase 2 (GPT2, P36148); Glycerol-3-phosphate O-acyltransferase 1 (SCT1, P32784); acyl-CoA:lyso-phospholipid acyltransferase (ALE1, Q08548); Probable 1-acyl-sn-glycerol-3-phosphate acyltransferase (SLC1, P33333); Lipase 4 (TGL4, P36165); Lysophosphatidic acid:oleoyl-CoA acyltransferase 1 (LOA1, Q06508); Lipase 5 (TGL5, Q12043); CDP-diacylglycerol--glycerol-3-phosphate 3-phosphatidyltransferase (PGS1, P25578); Phosphatidate cytidylyltransferase, mitochondrial (TAM41, P53230); Phosphatidylglycerophosphatase GEP4, mitochondrial (GEP4, P38812); Protein UPS1, mitochondrial (UPS1, Q05776); Mitochondrial distribution and morphology protein 34 (MDM34, P53083); Phosphatidate cytidylyltransferase (CDS1, P38221); Mitochondrial distribution and morphology protein 35 (MDM35, O60200); Maintenance of mitochondrial morphology protein 1 (MMM1, P41800); Mitochondrial distribution and morphology protein 10 (MDM10, P18409); Mitochondrial distribution and morphology protein 12 (MDM12, Q92328); Cardiolipin synthase (CMP-forming) (CRD1, Q07560); lipase Cldp1 (CENPK1137D_3078, N1P9W4); transacylase Taz1p (CENPK1137D_1833, N1NWI7)

Metabolites:
(2E)-Hexadecenoyl-CoA; 1-MLCL(0:0/16:0/16:0/16:0); 1-palmitoylglycerol 3-phosphate; 2-MLCL(16:0/16:0/16:0/0:0); CDP-DG(15:1(9Z)/20:1(11Z)); CDP-DG(15:1(9Z)/20:1(13Z)); CL(15:1(9Z)/20:1(13Z)/15:1(9Z)/20:1(11Z)); Coenzyme A; Cytidine monophosphate; Cytidine triphosphate; Glycerol 3-phosphate; Glycerone phosphate; Hydrogen Ion; NADP; NADPH; PA(15:1(9Z)/20:1(13Z)); PG(15:1(9Z)/20:1(13Z)); PGP(15:1(9Z)/20:1(13Z)); Palmityl-CoA; Phosphate; Pyrophosphate; Water

References:
PMID 8196651, PMID 7961476, PMID 15210723, PMID 7476212, PMID 8789261, PMID 9169874, PMID 11544256, PMID 8196765, PMID 24374639, PMID 7608137, PMID 1332308, PMID 8972579, PMID 8203164

Pathway: Cardiolipin Biosynthesis CL(15:1(9Z)/20:1(13Z)/15:1(9Z)/20:1(11Z)) (SMP0011539, PW012397)